One subsystem of SRR9221990.asm1 (Gibbons-Lab/2021_microbiome_course_data), a genome-scale metabolic model of an organism or community that the file does not name: 171 reactions and 123 genes (part 2 of 2).
The model file names no subsystems; reactions are grouped by the subsystem or pathway that their identifiers have in BiGG, VMH, KEGG or MetaCyc, so a group may be only a fragment of its pathway.

87. Lactose transport via ABC system (import)
   ATP [cytosol] + H2O [cytosol] + Lactose [extracellular space] -> ADP [cytosol] + H+ [cytosol] + Lactose [cytosol] + Phosphate [cytosol]
   Genes: k141_286_25 or k141_291_5 or (k141_286_25 and k141_286_26)

88. L-leucine transport via ABC system
   ATP [cytosol] + H2O [cytosol] + L-Leucine [extracellular space] -> ADP [cytosol] + H+ [cytosol] + L-Leucine [cytosol] + Phosphate [cytosol]
   Genes: k141_118_116 or k141_118_117 or k141_126_28 or k141_276_5 or (k141_19_13 and k141_19_14 and k141_19_15 and k141_19_16)

89. L-leucine transport in via sodium symport
   L-Leucine [periplasm] + Sodium [periplasm] <-> L-Leucine [cytosol] + Sodium [cytosol]
   Genes: k141_19_2

90. L leucine reversible transport via proton symport
   H+ [extracellular space] + L-Leucine [extracellular space] -> H+ [cytosol] + L-Leucine [cytosol]
   Genes: k141_19_2 or k141_287_3

91. Tripeptide transport
   ATP [cytosol] + H2O [cytosol] + Lysine-glutamine-glycine tripeptide [extracellular space] -> ADP [cytosol] + H+ [cytosol] + Lysine-glutamine-glycine tripeptide [cytosol] + Phosphate [cytosol]
   Genes: k141_20_16

92. L-Lyxose transport (transport mechanism unknown - evidence from biolog data)
   L-Lyxose [extracellular space] <-> L-Lyxose [cytosol]

93. MALTHPabc
   ATP [cytosol] + H2O [cytosol] + Maltoheptaose [extracellular space] -> ADP [cytosol] + H+ [cytosol] + Maltoheptaose [cytosol] + Phosphate [cytosol]
   Genes: k141_270_2

94. Maltohexaose transport via ABC system
   ATP [cytosol] + H2O [cytosol] + Maltohexaose [extracellular space] -> ADP [cytosol] + H+ [cytosol] + Maltohexaose [cytosol] + Phosphate [cytosol]
   Genes: k141_126_32 and k141_126_33 and k141_126_35 and k141_270_2

95. Maltotriose transport via ABC system, EC 3.6.3
   ATP [cytosol] + H2O [cytosol] + Maltotriose [extracellular space] -> ADP [cytosol] + H+ [cytosol] + Maltotriose [cytosol] + Phosphate [cytosol]
   Genes: k141_126_32 or k141_126_35 or (k141_126_32 and k141_126_33 and k141_126_35 and k141_270_2)

96. Maltose transport via ABC system, EC 3.6.3.19
   ATP [cytosol] + H2O [cytosol] + Maltose [extracellular space] -> ADP [cytosol] + H+ [cytosol] + Maltose [cytosol] + Phosphate [cytosol]
   Genes: k141_126_32 or k141_126_35 or k141_270_2 or (k141_126_32 and k141_126_33) or (k141_270_2 and k141_286_25) or (k141_286_25 and k141_286_26) or (k141_126_32 and k141_126_33 and k141_126_35)

97. Maltose transport via PEP:Pyr PTS
   Maltose [extracellular space] + Phosphoenolpyruvate [cytosol] -> Maltose 6'-phosphate [cytosol] + Pyruvate [cytosol]
   Genes: k141_105_19 or (k141_231_6 and k141_231_7) or (k141_126_43 and k141_231_6 and k141_231_7)

98. Mannobiose transport via ABC transporter
   ATP [cytosol] + H2O [cytosol] + Mannobiose (beta-1,4) [extracellular space] -> ADP [cytosol] + H+ [cytosol] + Mannobiose (beta-1,4) [cytosol] + Phosphate [cytosol]
   Genes: k141_287_13

99. Mannotriose transport via ABC transporter
   ATP [cytosol] + H2O [cytosol] + Mannotriose (beta-1,4) [extracellular space] -> ADP [cytosol] + H+ [cytosol] + Mannotriose (beta-1,4) [cytosol] + Phosphate [cytosol]
   Genes: k141_287_13

100. Mannotetraose transport via ABC transporter
   ATP [cytosol] + H2O [cytosol] + Mannotetraose [extracellular space] -> ADP [cytosol] + H+ [cytosol] + Mannotetraose [cytosol] + Phosphate [cytosol]
   Genes: k141_287_13

101. D-mannose transport via PEP:Pyr PTS
   D-Mannose [extracellular space] + Phosphoenolpyruvate [cytosol] -> D-Mannose 6-phosphate [cytosol] + Pyruvate [cytosol]
   Genes: k141_220_18 or k141_227_15 or (k141_220_21 and k141_227_15) or (k141_220_21 and k141_227_16) or (k141_220_20 and k141_227_15 and k141_227_18) or (k141_227_16 and k141_231_6 and k141_231_7) or (k141_227_17 and k141_231_6 and k141_231_7) or (k141_227_18 and k141_231_6 and k141_231_7) or (k141_231_6 and k141_231_7 and k141_254_19) or (k141_126_43 and k141_231_6 and k141_231_7 and k141_254_19)

102. Melibiose transport via ABC system (import)
   ATP [cytosol] + H2O [cytosol] + Melibiose [extracellular space] -> ADP [cytosol] + H+ [cytosol] + Melibiose [cytosol] + Phosphate [cytosol]
   Genes: k141_126_32

103. D-methionine transport via ABC system
   ATP [cytosol] + H2O [cytosol] + D-Methionine [extracellular space] -> ADP [cytosol] + H+ [cytosol] + D-Methionine [cytosol] + Phosphate [cytosol]
   Genes: k141_240_66 or (k141_118_116 and k141_118_117) or (k141_240_66 and k141_286_19) or (k141_240_64 and k141_240_65 and k141_240_66) or (k141_240_64 and k141_240_66 and k141_286_21) or (k141_240_64 and k141_240_66 and k141_286_19 and k141_286_21)

104. L-Methionine S-oxide transport via ABC system
   ATP [cytosol] + H2O [cytosol] + L-Methionine Sulfoxide [extracellular space] -> ADP [cytosol] + H+ [cytosol] + L-Methionine Sulfoxide [cytosol] + Phosphate [cytosol]
   Genes: k141_240_64 and k141_240_65

105. L-Methionine R-oxide transport via ABC system
   ATP [cytosol] + H2O [cytosol] + L-methionine-R-sulfoxide [extracellular space] -> ADP [cytosol] + H+ [cytosol] + L-methionine-R-sulfoxide [cytosol] + Phosphate [cytosol]
   Genes: k141_240_64 and k141_240_65

106. L methionine R oxide transport via ABC system
   ATP [cytosol] + H2O [cytosol] + L methionine R oxide [extracellular space] -> ADP [cytosol] + H+ [cytosol] + L methionine R oxide [cytosol] + Phosphate [cytosol]
   Genes: (k141_118_116 and k141_118_117) or (k141_240_64 and k141_240_65 and k141_240_66)

107. L methionine S oxide transport via ABC system
   ATP [cytosol] + H2O [cytosol] + L Methionine S oxide [extracellular space] -> ADP [cytosol] + H+ [cytosol] + L Methionine S oxide [cytosol] + Phosphate [cytosol]
   Genes: (k141_118_116 and k141_118_117) or (k141_240_64 and k141_240_65 and k141_240_66)

108. L-methionine transport via ABC system
   ATP [cytosol] + H2O [cytosol] + L-Methionine [extracellular space] -> ADP [cytosol] + H+ [cytosol] + L-Methionine [cytosol] + Phosphate [cytosol]
   Genes: k141_118_116 or k141_118_117 or k141_126_28 or k141_240_66 or k141_276_5 or k141_286_21 or (k141_118_116 and k141_118_117) or (k141_240_64 and k141_286_21) or (k141_240_66 and k141_286_19) or (k141_240_64 and k141_240_65 and k141_240_66) or (k141_240_64 and k141_240_66 and k141_286_21)

109. Mannitol transport via PEP:Pyr PTS
   D-Mannitol [extracellular space] + Phosphoenolpyruvate [cytosol] -> D-Mannitol 1-phosphate [cytosol] + Pyruvate [cytosol]
   Genes: k141_231_6 and k141_231_7

110. Methanesulfonate transport via ABC system
   ATP [cytosol] + H2O [cytosol] + Methanesulfonate [extracellular space] -> ADP [cytosol] + H+ [cytosol] + Methanesulfonate [cytosol] + Phosphate [cytosol]
   Genes: k141_287_18

111. Potassium/sodium symport system (periplasm)
   Potassium [periplasm] + Sodium [periplasm] -> Potassium [cytosol] + Sodium [cytosol]
   Genes: k141_62_34

112. Potassium transport via uniport (facilitated diffusion)
   Potassium [extracellular space] <-> Potassium [cytosol]
   Genes: k141_187_15 or k141_68_17

113. Ammonium transport out via K+ antiport
   Potassium [cytosol] + Ammonium [extracellular space] -> Potassium [extracellular space] + Ammonium [cytosol]
   Genes: k141_62_79

114. Sodium proton antiporter (H:NA is 2)
   2 H+ [extracellular space] + Sodium [cytosol] -> 2 H+ [cytosol] + Sodium [extracellular space]
   Genes: k141_287_4

115. Ammonia ireversible transport (periplasm)
   H+ [periplasm] + Ammonium [periplasm] -> H+ [cytosol] + Ammonium [cytosol]
   Genes: k141_62_79

116. Nitrate transport in via nitrite antiport
   Nitrite [cytosol] + Nitrate [extracellular space] -> Nitrite [extracellular space] + Nitrate [cytosol]

117. OXAt_1
   Oxalate [extracellular space] <-> Oxalate [cytosol]

118. L phenylalanine reversible transport via proton symport
   H+ [extracellular space] + L-Phenylalanine [extracellular space] -> H+ [cytosol] + L-Phenylalanine [cytosol]
   Genes: k141_134_11 or (k141_129_53 and k141_287_3) or (k141_19_5 and k141_287_3)

119. Phosphate transport via ABC system, EC 3.6.3.27
   ATP [cytosol] + H2O [cytosol] + Phosphate [extracellular space] -> ADP [cytosol] + H+ [cytosol] + 2 Phosphate [cytosol]
   Genes: k141_106_20 or k141_106_21 or k141_106_22 or k141_106_23 or k141_158_15 or (k141_106_23 and k141_158_13) or (k141_106_20 and k141_106_23 and k141_158_13) or (k141_106_21 and k141_158_11 and k141_158_14) or (k141_106_23 and k141_158_13 and k141_158_14) or (k141_106_20 and k141_106_21 and k141_158_11 and k141_158_15) or (k141_106_20 and k141_158_11 and k141_158_13 and k141_158_15) or (k141_106_20 and k141_106_21 and k141_106_22 and k141_158_11 and k141_158_15)

120. Propanoyl phosphate transport (transport mechanism unknown - evidence from biolog data)
   Propanoyl phosphate [extracellular space] <-> Propanoyl phosphate [cytosol]

121. Diphosphate transport in via ABC system
   ATP [cytosol] + H2O [cytosol] + Diphosphate [extracellular space] -> ADP [cytosol] + H+ [cytosol] + Phosphate [cytosol] + Diphosphate [cytosol]
   Genes: k141_106_20 and k141_106_21 and k141_106_22 and k141_158_11 and k141_158_15

122. Tripeptide Opp3 transport
   ATP [cytosol] + H2O [cytosol] + Proline-histidine-glutamine tripeptide [extracellular space] -> ADP [cytosol] + H+ [cytosol] + Phosphate [cytosol] + Proline-histidine-glutamine tripeptide [cytosol]
   Genes: k141_287_12 and k141_287_13 and k141_287_14 and k141_287_15 and k141_287_16

123. L-proline transport via ABC system
   ATP [cytosol] + H2O [cytosol] + L-Proline [extracellular space] -> ADP [cytosol] + H+ [cytosol] + Phosphate [cytosol] + L-Proline [cytosol]
   Genes: k141_118_116 or k141_118_117 or k141_126_28 or k141_215_46 or k141_240_20 or k141_240_66 or k141_276_5 or (k141_15_3 and k141_240_20)

124. Putrescine transport via ABC system, EC 3.6.3.31
   ATP [cytosol] + H2O [cytosol] + Putrescine [extracellular space] -> ADP [cytosol] + H+ [cytosol] + Phosphate [cytosol] + Putrescine [cytosol]
   Genes: k141_15_4 or k141_240_20 or (k141_15_1 and k141_15_4) or (k141_15_1 and k141_15_2 and k141_15_4) or (k141_15_1 and k141_15_2 and k141_15_3 and k141_15_4)

125. Agmatine/putrescine antiporter (periplasm)
   Agmatine [periplasm] + Putrescine [cytosol] <-> Agmatine [cytosol] + Putrescine [periplasm]
   Genes: k141_129_53 or k141_19_5

126. Riboflavin transport in via proton symport
   H+ [extracellular space] + Riboflavin C17H20N4O6 [extracellular space] -> H+ [cytosol] + Riboflavin C17H20N4O6 [cytosol]
   Genes: k141_118_2 or (k141_158_23 and k141_158_24 and k141_158_25)

127. L-rhamnose transport (ATP-dependent)
   ATP [cytosol] + H2O [cytosol] + L-Rhamnose [extracellular space] -> ADP [cytosol] + H+ [cytosol] + Phosphate [cytosol] + L-Rhamnose [cytosol]
   Genes: k141_287_15 and k141_287_16 and k141_291_4 and k141_291_6

128. Salicin transport via PEP:Pyr PTS
   Phosphoenolpyruvate [cytosol] + Salicin [extracellular space] -> Pyruvate [cytosol] + Salicin 6-phosphate [cytosol]
   Genes: (k141_103_2 and k141_231_6) or (k141_231_6 and k141_231_7) or (k141_126_44 and k141_231_6 and k141_231_7)

129. SALCt
   Salicylate [extracellular space] <-> Salicylate [cytosol]

130. Tripeptide transport
   ATP [cytosol] + H2O [cytosol] + Serine-glutamine-glycine tripeptide [extracellular space] -> ADP [cytosol] + H+ [cytosol] + Phosphate [cytosol] + Serine-glutamine-glycine tripeptide [cytosol]
   Genes: k141_20_16 or (k141_287_12 and k141_287_13 and k141_287_14 and k141_287_15 and k141_287_16)

131. L-serine transport via ABC system (periplasm)
   ATP [cytosol] + H2O [cytosol] + L-Serine [periplasm] -> ADP [cytosol] + H+ [cytosol] + Phosphate [cytosol] + L-Serine [cytosol]
   Genes: k141_127_57 and k141_19_13 and k141_19_14 and k141_19_16

132. L serine reversible transport via proton symport
   H+ [extracellular space] + L-Serine [extracellular space] -> H+ [cytosol] + L-Serine [cytosol]
   Genes: k141_134_11 or k141_230_8

133. SKMt2
   H+ [extracellular space] + Shikimate [extracellular space] -> H+ [cytosol] + Shikimate [cytosol]
   Genes: k141_220_23

134. Spermidine transport via ABC system, EC 3.6.3.31
   ATP [cytosol] + H2O [cytosol] + Spermidine [extracellular space] -> ADP [cytosol] + H+ [cytosol] + Phosphate [cytosol] + Spermidine [cytosol]
   Genes: k141_15_2 or k141_15_4 or (k141_15_1 and k141_15_4) or (k141_15_1 and k141_15_2 and k141_15_4) or (k141_15_1 and k141_15_2 and k141_15_3 and k141_15_4)

135. Sucrose ABC transporter (periplasm)
   ATP [cytosol] + H2O [cytosol] + Sucrose [periplasm] -> ADP [cytosol] + H+ [cytosol] + Phosphate [cytosol] + Sucrose [cytosol]
   Genes: k141_270_2

136. Sucrose transport via PEP:Pyr PTS
   Phosphoenolpyruvate [cytosol] + Sucrose [extracellular space] -> Pyruvate [cytosol] + Sucrose 6-phosphate [cytosol]
   Genes: k141_126_39 or (k141_231_6 and k141_231_7) or (k141_126_39 and k141_231_6 and k141_231_7)

137. Sulfate transport via ABC system, EC 3.6.3.25
   ATP [cytosol] + H2O [cytosol] + Sulfate [extracellular space] -> ADP [cytosol] + H+ [cytosol] + Phosphate [cytosol] + Sulfate [cytosol]
   Genes: k141_106_33 or k141_136_1 or k141_99_5 or (k141_106_20 and k141_287_18)

138. Sulfur diffusion
   Sulfur [extracellular space] <-> Sulfur [cytosol]
   Genes: none (spontaneous)

139. Thymidine transport in via proton symport
   H+ [extracellular space] + Thymidine [extracellular space] -> H+ [cytosol] + Thymidine [cytosol]
   Genes: k141_269_1

140. Thiamine transport via ABC system
   ATP [cytosol] + H2O [cytosol] + Thiamin [extracellular space] -> ADP [cytosol] + H+ [cytosol] + Phosphate [cytosol] + Thiamin [cytosol]
   Genes: k141_286_4

141. L threonine reversible transport via proton symport
   H+ [extracellular space] + L-Threonine [extracellular space] -> H+ [cytosol] + L-Threonine [cytosol]
   Genes: k141_134_11

142. Trehalose  transport via ABC system
   ATP [cytosol] + H2O [cytosol] + Trehalose [extracellular space] -> ADP [cytosol] + H+ [cytosol] + Phosphate [cytosol] + Trehalose [cytosol]
   Genes: k141_126_35 or k141_270_2

143. Trehalose transport via PEP:Pyr PTS, EC 2.7.1.69
   Phosphoenolpyruvate [cytosol] + Trehalose [extracellular space] -> Pyruvate [cytosol] + Alpha,alpha'-Trehalose 6-phosphate [cytosol]
   Genes: k141_126_43 or (k141_126_39 and k141_231_6 and k141_231_7) or (k141_126_44 and k141_231_6 and k141_231_7)

144. L tryptophan reversible transport via proton symport
   H+ [extracellular space] + L-Tryptophan [extracellular space] -> H+ [cytosol] + L-Tryptophan [cytosol]
   Genes: k141_129_53 or k141_134_11 or k141_19_5

145. Thiosulfate transport via ABC system, EC 3.6.3.25
   ATP [cytosol] + H2O [cytosol] + Thiosulfate [extracellular space] -> ADP [cytosol] + H+ [cytosol] + Phosphate [cytosol] + Thiosulfate [cytosol]
   Genes: k141_106_33 or k141_99_5

146. L tyrosine reversible transport via proton symport
   H+ [extracellular space] + L-Tyrosine [extracellular space] -> H+ [cytosol] + L-Tyrosine [cytosol]
   Genes: k141_129_53 or k141_134_11 or k141_19_5

147. Urate permease
   H+ [extracellular space] + Urate [extracellular space] -> H+ [cytosol] + Urate [cytosol]
   Genes: k141_167_43

148. Uracil transport in via proton symport
   H+ [extracellular space] + Uracil [extracellular space] -> H+ [cytosol] + Uracil [cytosol]
   Genes: k141_167_43

149. L-valine transport via ABC system
   ATP [cytosol] + H2O [cytosol] + L-Valine [extracellular space] -> ADP [cytosol] + H+ [cytosol] + Phosphate [cytosol] + L-Valine [cytosol]
   Genes: k141_118_116 or k141_118_117 or k141_126_28 or k141_276_5 or (k141_19_13 and k141_19_14 and k141_19_15 and k141_19_16)

150. L valine reversible transport via proton symport
   H+ [extracellular space] + L-Valine [extracellular space] -> H+ [cytosol] + L-Valine [cytosol]
   Genes: k141_19_2 or k141_287_3

151. Xanthine transport in via proton symport
   H+ [extracellular space] + Xanthine [extracellular space] -> H+ [cytosol] + Xanthine [cytosol]
   Genes: k141_167_43

152. D-xylose transport via ABC system
   ATP [cytosol] + H2O [cytosol] + D-Xylose [extracellular space] -> ADP [cytosol] + H+ [cytosol] + Phosphate [cytosol] + D-Xylose [cytosol]
   Genes: (k141_48_7 and k141_48_9) or (k141_287_15 and k141_287_16 and k141_291_6)

153. Zinc transport via ABC system, EC 3.6.3.5
   ATP [cytosol] + H2O [cytosol] + Zinc [extracellular space] -> ADP [cytosol] + H+ [cytosol] + Phosphate [cytosol] + Zinc [cytosol]
   Genes: k141_136_1 or k141_177_30 or k141_240_75 or k141_287_18 or k141_48_12 or (k141_126_19 and k141_240_75) or (k141_231_14 and k141_62_9)

154. Facilitated diffusion
   Folate [extracellular space] -> Folate [cytosol]
   Genes: k141_158_23 and k141_158_24 and k141_158_25

155. Acetoin transport via ABC system
   R Acetoin [extracellular space] + ATP [cytosol] + H2O [cytosol] -> R Acetoin [cytosol] + ADP [cytosol] + H+ [cytosol] + Phosphate [cytosol]
   Genes: k141_39_2 or (k141_234_11 and k141_39_2)

156. Acetoin efflux  via ABC system
   R Acetoin [cytosol] + ATP [cytosol] + H2O [cytosol] -> R Acetoin [extracellular space] + ADP [cytosol] + H+ [cytosol] + Phosphate [cytosol]
   Genes: k141_234_11 and k141_39_2

157. Cobalt (Co+2) transport via diffusion (extracellular to cytoplasm)
   Co2+ [cytosol] <-> Co2+ [extracellular space]
   Genes: k141_62_65

158. Cobalt transport via ABC system
   ATP [cytosol] + Co2+ [extracellular space] + H2O [cytosol] -> ADP [cytosol] + Co2+ [cytosol] + H+ [cytosol] + Phosphate [cytosol]
   Genes: k141_158_24 or k141_286_4 or (k141_231_14 and k141_62_9) or (k141_158_23 and k141_158_24 and k141_158_25)

159. Copper transport via ABC system, EC 3.6.3.4
   ATP [cytosol] + Copper [extracellular space] + H2O [cytosol] -> ADP [cytosol] + Copper [cytosol] + H+ [cytosol] + Phosphate [cytosol]
   Genes: k141_167_32

160. Copper export via ATPase, EC 3.6.3.4
   ATP [cytosol] + Copper [cytosol] + H2O [cytosol] -> ADP [cytosol] + Copper [extracellular space] + H+ [cytosol] + Phosphate [cytosol]
   Genes: k141_167_32

161. Magnesium transport via ABC system, EC 3.6.3.2
   ATP [cytosol] + H2O [cytosol] + Magnesium [extracellular space] -> ADP [cytosol] + H+ [cytosol] + Magnesium [cytosol] + Phosphate [cytosol]
   Genes: k141_177_49

162. Magnesium transport in/out via permease (no H+)
   Magnesium [cytosol] <-> Magnesium [extracellular space]
   Genes: k141_62_65 or k141_62_66

163. Manganese transport via ABC system, EC 3.6.3.35
   ATP [cytosol] + H2O [cytosol] + Manganese [extracellular space] -> ADP [cytosol] + H+ [cytosol] + Manganese [cytosol] + Phosphate [cytosol]
   Genes: k141_174_18 or k141_215_37 or k141_234_11 or k141_240_75

164. Mn2t
   2 H+ [extracellular space] + Manganese [cytosol] -> 2 H+ [cytosol] + Manganese [extracellular space]
   Genes: k141_68_1

165. Manganese transport in via proton symport
   H+ [extracellular space] + Manganese [extracellular space] -> H+ [cytosol] + Manganese [cytosol]
   Genes: k141_68_1

166. Molybdate transport via ABC system, EC 3.6.3.29
   ATP [cytosol] + H2O [cytosol] + Molybdate [extracellular space] -> ADP [cytosol] + H+ [cytosol] + Molybdate [cytosol] + Phosphate [cytosol]
   Genes: k141_106_33 or k141_234_11

167. T06232b, EC 3.6.3.29
   ATP [cytosol] + H2O [cytosol] + Molybdate [cytosol] -> ADP [cytosol] + H+ [cytosol] + Molybdate [extracellular space] + Phosphate [cytosol]
   Genes: k141_234_11

168. Nickel transport via ABC system, EC 3.6.3.24
   ATP [cytosol] + H2O [cytosol] + Nickel [extracellular space] -> ADP [cytosol] + H+ [cytosol] + Nickel [cytosol] + Phosphate [cytosol]
   Genes: k141_240_66 or (k141_231_14 and k141_62_9) or (k141_177_30 and k141_287_13 and k141_99_4) or (k141_231_14 and k141_287_14 and k141_291_4)

169. Nickel transport in/out via permease(noH+)
   Nickel [cytosol] <-> Nickel [extracellular space]
   Genes: k141_62_65

170. D-ribose transport via ABC system, EC 3.6.3.17
   ATP [cytosol] + H2O [cytosol] + D-Ribose [extracellular space] -> ADP [cytosol] + H+ [cytosol] + Phosphate [cytosol] + D-Ribose [cytosol]
   Genes: k141_270_2 or k141_48_9 or (k141_19_15 and k141_48_9) or (k141_220_14 and k141_48_9) or (k141_270_2 and k141_286_25) or (k141_286_25 and k141_286_26)

171. D ribose transport out via ABC system
   ATP [cytosol] + H2O [cytosol] + D-Ribose [cytosol] -> ADP [cytosol] + H+ [cytosol] + Phosphate [cytosol] + D-Ribose [extracellular space]
   Genes: k141_48_9

Subsystem: Transport